all_models_refined (auz107/DS_Lab): Alternate Carbon Metabolism
Organism: Escherichia coli
195 reactions and 178 genes.

reaction | equation | compartment | EC | gene rule | PMID
3-hydroxycinnamate hydroxylase | 3-hydroxycinnamic acid + H+ + NADH + O2 → 2,3-dihydroxicinnamic acid + H2O + NAD+ | cytosol | 1.14.13.127 | mhpA [b0347] | -
2,3-dihydroxycinnamate 1,2-dioxygenase | 2,3-dihydroxicinnamic acid + O2 → H+ + 2-hydroxy-6-ketononatrienedioate | cytosol | 1.13.11.16 | mhpB [b0348] | -
2-hydroxy-6-ketononotrienedioate hydrolase | H2O + 2-hydroxy-6-ketononatrienedioate → Fumarate + H+ + 2-Oxopent-4-enoate | cytosol | 3.7.1.14 | mhpC [b0349] | -
2-oxopent-4-enoate hydratase | H2O + 2-Oxopent-4-enoate → 4-Hydroxy-2-oxopentanoate | cytosol | 4.2.1.80 | mhpD [b0350] | -
4-hydroxy-2-oxopentanoate aldolase | 4-Hydroxy-2-oxopentanoate → Acetaldehyde + Pyruvate | cytosol | 4.1.2, 4.1.2.n4, 4.1.3.39 | mhpE [b0352] | -
aldehyde dehydrogenase (acetaldehyde, NAD) | Acetaldehyde + H2O + NAD+ → Acetate + 2 H+ + NADH | cytosol | 1.2.1.3, 1.2.1.5 | puuC [b1300] | -
aldehyde dehydrogenase (acetaldehyde, NADP) | Acetaldehyde + H2O + NADP+ → Acetate + 2 H+ + NADPH | cytosol | 1.2.1.-, 1.2.1.4, 1.2.1.5 | aldB [b3588] | -
2-dehydro-3-deoxy-6-phosphogalactonate aldolase | 2-Dehydro-3-deoxy-D-galactonate 6-phosphate ⇌ Glyceraldehyde 3-phosphate + Pyruvate | cytosol | 4.1.2.21, 4.1.2.55 | dgoA [b4477] | -
Tagatose-bisphosphate aldolase | D-Tagatose 1,6-biphosphate ⇌ Dihydroxyacetone phosphate + Glyceraldehyde 3-phosphate | cytosol | 4.1.2.40 | (kbaZ [b3132] and kbaY [b3137]) or (gatZ [b2095] and gatY [b2096]) | -
L-fuculose 1-phosphate aldolase | L-Fuculose 1-phosphate ⇌ Dihydroxyacetone phosphate + L-Lactaldehyde | cytosol | 4.1.2.17 | ygbL [b2738] or fucA [b2800] | -
glycerol-3-phosphate dehydrogenase (NADP) | Glycerol 3-phosphate + NADP+ ⇌ Dihydroxyacetone phosphate + H+ + NADPH | cytosol | 1.1.1.94 | gpsA [b3608] | -
Rhamnulose-1-phosphate aldolase | L-Rhamnulose 1-phosphate ⇌ Dihydroxyacetone phosphate + L-Lactaldehyde | cytosol | 4.1.2.19 | rhaD [b3902] | -
lactaldehyde dehydrogenase | H2O + L-Lactaldehyde + NAD+ → 2 H+ + L-Lactate + NADH | cytosol | 1.2.1.22 | aldA [b1415] | -
lacaldehyde reductase (S-propane-1,2-diol forming) | H+ + L-Lactaldehyde + NADH ⇌ (S)-Propane-1,2-diol + NAD+ | cytosol | 1.1.1.77 | fucO [b2799] | -
methylisocitrate lyase | methylisocitrate ⇌ Pyruvate + Succinate | cytosol | 4.1.3.30 | prpB [b0331] | -
Propanoyl-CoA: succinate CoA-transferase | Propanoyl-CoA + Succinate → Propionate (n-C3:0) + Succinyl-CoA | cytosol | 2.8.3.1 | scpC [b2920] | -
acetate-CoA ligase (ADP-forming) | ATP + CoA + Propionate (n-C3:0) → ADP + Phosphate + Propanoyl-CoA | cytosol | 6.2.1.13 | acs [b4069] | -
2-methylcitrate synthase | H2O + Oxaloacetate + Propanoyl-CoA → 2-Methylcitrate + CoA + H+ | cytosol | 2.3.3.5 | prpC [b0333] | -
2-methylcitrate dehydratase | 2-Methylcitrate → cis-2-Methylaconitate + H2O | cytosol | 4.2.1.79 | prpD [b0334] | -
2-methylisocitrate dehydratase | cis-2-Methylaconitate + H2O ⇌ methylisocitrate | cytosol | 4.2.1.99 | acnB [b0118] | -
Phosphate acetyltransferase | Phosphate + Propanoyl-CoA → CoA + Propanoyl phosphate | cytosol | 2.3.1.222, 2.3.1.8 | pta [b2297] | -
Propionate kinase | ADP + Propanoyl phosphate ⇌ ATP + Propionate (n-C3:0) | cytosol | 2.7.2.15 | tdcD [b3115] | -
Methylmalonyl-CoA mutase | Succinyl-CoA → (S)-Methylmalonyl-CoA | cytosol | - | scpA [b2917] | -
Methylmalonyl-CoA decarboxylase | H+ + (S)-Methylmalonyl-CoA → CO2 + Propanoyl-CoA | cytosol | 4.1.1.41, 4.1.1.9 | scpB [b2919] | -
3-(3-hydroxy-phenyl)propionate hydroxylase | 3-(3-hydroxy-phenyl)propionate + H+ + NADH + O2 → 3-(2,3-Dihydroxyphenyl)propanoate + H2O + NAD+ | cytosol | 1.14.13.127 | mhpA [b0347] | -
2,3-dihydroxypheylpropionate 1,2-dioxygenase | 3-(2,3-Dihydroxyphenyl)propanoate + O2 → H+ + 2-Hydroxy-6-oxonona-2,4-diene-1,9-dioate | cytosol | 1.13.11.16 | mhpB [b0348] | -
2-hydroxy-6-ketonona-2,4-dienedioic acid hydrolase | H2O + 2-Hydroxy-6-oxonona-2,4-diene-1,9-dioate → H+ + 2-Oxopent-4-enoate + Succinate | cytosol | 3.7.1.14 | mhpC [b0349] | -
arabinose-5-phosphate isomerase | D-Ribulose 5-phosphate ⇌ D-Arabinose 5-phosphate | cytosol | 5.3.1.13 | kdsD [b3197] or gutQ [b2708] | -
alpha-amylase | 1,4-alpha-D-glucan → Maltohexaose | cytosol | - | amyA [b1927] | -
Amylomaltase (maltohexaose) | Maltose + Maltohexaose → D-Glucose + Maltoheptaose | cytosol | 2.4.1.25 | malQ [b3416] | -
D-glucose O-acetyltransferase | Acetyl-CoA + D-Glucose ⇌ 6-Acetyl-D-glucose + CoA | cytosol | 2.3.1.79 | maa [b0459] | -
xylose isomerase | D-Glucose ⇌ D-Fructose | cytosol | 5.3.1.5 | xylA [b3565] | -
hexokinase (D-fructose:ATP) | ATP + D-Fructose → ADP + D-Fructose 6-phosphate + H+ | cytosol | 2.7.1.1, 2.7.1.4 | mak [b0394] | -
Allulose 6-phosphate epimerase | Allulose 6-phosphate ⇌ D-Fructose 6-phosphate | cytosol | 5.1.3, 5.1.3.- | alsE [b4085] | -
D-fructose 6-phosphate phosphatase | D-Fructose 6-phosphate + H2O → D-Fructose + Phosphate | cytosol | - | ybiV [b0822] | -
mannitol-1-phosphate 5-dehydrogenase | D-Mannitol 1-phosphate + NAD+ ⇌ D-Fructose 6-phosphate + H+ + NADH | cytosol | 1.1.1.17 | mtlD [b3600] | -
mannose-6-phosphate isomerase | D-Mannose 6-phosphate ⇌ D-Fructose 6-phosphate | cytosol | 5.3.1.8 | manA [b1613] | -
sorbitol-6-phosphate dehydrogenase | NAD+ + D-Sorbitol 6-phosphate ⇌ D-Fructose 6-phosphate + H+ + NADH | cytosol | 1.1.1.140 | srlD [b2705] | -
Maltodextrin glucosidase (maltoheptaose) | H2O + Maltoheptaose → D-Glucose + Maltohexaose | cytosol | 3.2.1.20 | malZ [b0403] | -
Maltodextrin glucosidase (maltohexaose) | H2O + Maltohexaose → D-Glucose + Maltopentaose | cytosol | 3.2.1.20 | malZ [b0403] | -
Amylomaltase (maltopentaose) | Maltose + Maltopentaose → D-Glucose + Maltohexaose | cytosol | 2.4.1.25 | malQ [b3416] | -
Maltodextrin phosphorylase (maltohexaose) | Maltohexaose + Phosphate ⇌ D-Glucose 1-phosphate + Maltopentaose | cytosol | 2.4.1.1 | malP [b3417] | -
Maltodextrin phosphorylase (maltopentaose) | Maltopentaose + Phosphate ⇌ D-Glucose 1-phosphate + Maltotetraose | cytosol | 2.4.1.1 | malP [b3417] | -
Maltodextrin phosphorylase (maltoheptaose) | Maltoheptaose + Phosphate ⇌ D-Glucose 1-phosphate + Maltohexaose | cytosol | 2.4.1.1 | malP [b3417] | -
phosphoglucomutase | D-Glucose 1-phosphate ⇌ D-Glucose 6-phosphate | cytosol | 5.4.2.2, 5.4.2.5, 5.4.2.8 | yqaB [b2690] or pgm [b0688] | -
Fructoselysine phosphate deglycase | fructoselysine Phosphate + H2O ⇌ D-Glucose 6-phosphate + L-Lysine | cytosol | - | frlB [b3371] | -
alpha,alpha-trehalose-phosphate synthase (UDP-forming) | D-Glucose 6-phosphate + UDPglucose → H+ + alpha,alpha'-Trehalose 6-phosphate + UDP | cytosol | 2.4.1.15 | otsA [b1896] | -
trehalose-6-phosphate hydrolase | H2O + alpha,alpha'-Trehalose 6-phosphate → D-Glucose 6-phosphate + D-Glucose | cytosol | 3.2.1.122, 3.2.1.93 | treC [b4239] | -
trehalose-phosphatase | H2O + alpha,alpha'-Trehalose 6-phosphate → Phosphate + Trehalose | cytosol | 3.1.3.12 | otsB [b1897] | -
alpha,alpha-trehalase | H2O + Trehalose → 2 D-Glucose | cytosol | 3.2.1.28 | treF [b3519] | -
UDPglucose--hexose-1-phosphate uridylyltransferase | alpha-D-Galactose 1-phosphate + UDPglucose ⇌ D-Glucose 1-phosphate + UDPgalactose | cytosol | 2.7.7.12 | galT [b0758] | -
UDPglucose 4-epimerase | UDPglucose ⇌ UDPgalactose | cytosol | 5.1.3.2 | galE [b0759] | -
Amylomaltase (maltotetraose) | Maltose + Maltotetraose → D-Glucose + Maltopentaose | cytosol | 2.4.1.25 | malQ [b3416] | -
Maltodextrin glucosidase (maltopentaose) | H2O + Maltopentaose → D-Glucose + Maltotetraose | cytosol | 3.2.1.20, 3.2.1.74 | malZ [b0403] | -
Maltodextrin glucosidase (maltotetraose) | H2O + Maltotetraose → D-Glucose + Maltotriose | cytosol | - | malZ [b0403] | -
Amylomaltase (maltotriose) | Maltose + Maltotriose → D-Glucose + Maltotetraose | cytosol | 2.4.1.25 | malQ [b3416] | -
Maltodextrin glucosidase (maltotriose) | H2O + Maltotriose → D-Glucose + Maltose | cytosol | 3.2.1.20 | malZ [b0403] | -
maltose O-acetyltransferase | Acetyl-CoA + Maltose ⇌ Acetyl-maltose + CoA | cytosol | 2.3.1.79 | maa [b0459] | -
alpha-amylase (periplasm) | 1,4-alpha-D-glucan → Maltohexaose | periplasm | - | malS [b3571] | -
Arbutin 6-phosphate glucohydrolase | Arbutin 6-phosphate + H2O → D-Glucose 6-phosphate + Hydroquinone | cytosol | 3.2.1.86 | bglA [b2901] | -
N-acetylmuramate 6-phosphate hydrolase | N-acetylmuramate 6-phosphate + H2O → N-Acetyl-D-glucosamine 6-phosphate + D-Lactate | cytosol | 4.2.1.126 | murQ [b2428] | -
N-acetylglucosamine-6-phosphate deacetylase | N-Acetyl-D-glucosamine 6-phosphate + H2O → Acetate + D-Glucosamine 6-phosphate | cytosol | 3.5.1.25 | nagA [b0677] | -
glucosamine-6-phosphate deaminase | D-Glucosamine 6-phosphate + H2O → D-Fructose 6-phosphate + Ammonium | cytosol | 3.5.99.6 | nagB [b0678] | -
N-acetylmannosamine 6-phosphate epimerase | N-Acetyl-D-mannosamine 6-phosphate ⇌ N-Acetyl-D-glucosamine 6-phosphate | cytosol | 5.1.3.9 | nanE [b3223] | -
N-Acetylneuraminate lyase | N-Acetylneuraminate → N-Acetyl-D-mannosamine + Pyruvate | cytosol | 4.1.3.3 | nanA [b3225] | -
N-acetyl-D-mannosamine kinase | N-Acetyl-D-mannosamine + ATP → N-Acetyl-D-mannosamine 6-phosphate + ADP + H+ | cytosol | 2.7.1.60 | nanK [b3222] | -
adenosine hydrolase | Adenosine + H2O → Adenine + D-Ribose | cytosol | 3.2.2.1, 3.2.2.7, 3.2.2.8 | rihC [b0030] | -
ribokinase | ATP + D-Ribose → ADP + H+ + alpha-D-Ribose 5-phosphate | cytosol | 2.7.1.15 | rbsK [b3752] | -
phosphopentomutase | alpha-D-Ribose 1-phosphate ⇌ alpha-D-Ribose 5-phosphate | cytosol | 5.4.2, 5.4.2.2, 5.4.2.7 | yhfW [b3380] or deoB [b4383] | -
ribose 5-phosphate phosphatase | H2O + alpha-D-Ribose 5-phosphate → Phosphate + D-Ribose | cytosol | - | ybiV [b0822] | -
alcohol dehydrogenase (glycerol) | D-Glyceraldehyde + H+ + NADH ⇌ Glycerol + NAD+ | cytosol | 1.1.1.21, 1.1.1.72 | frmA [b0356] | -
Glycerol dehydrogenase | Glycerol + NAD+ → Dihydroxyacetone + H+ + NADH | cytosol | 1.1.1.6 | gldA [b3945] | -
Dihydroxyacetone phosphotransferase | Dihydroxyacetone + Phosphoenolpyruvate → Dihydroxyacetone phosphate + Pyruvate | cytosol | 2.7.1.121 | dhaK [b1200] and dhaL [b1199] and dhaM [b1198] and ptsH [b2415] and ptsI [b2416] | -
glycerol kinase | ATP + Glycerol → ADP + Glycerol 3-phosphate + H+ | cytosol | 2.7.1.30 | glpK [b3926] | -
glycerol-3-phosphatase | Glycerol 3-phosphate + H2O → Glycerol + Phosphate | cytosol | 3.1.3.2, 3.1.3.21 | ybiV [b0822] | -
aldehyde dehydrogenase (phenylacetaldehyde, NAD) | H2O + NAD+ + Phenylacetaldehyde ⇌ 2 H+ + NADH + Phenylacetic acid | cytosol | 1.2.1.39, 1.2.1.5 | feaB [b1385] | -
phenylacetate-CoA ligase | ATP + CoA + Phenylacetic acid → AMP + Phenylacetyl-CoA + Diphosphate | cytosol | 6.2.1.30 | paaK [b1398] | -
ring 1,2-phenylacetyl-CoA epoxidase (NADPH) | H+ + NADPH + O2 + Phenylacetyl-CoA → H2O + NADP+ + Ring 1,2-epoxyphenylacetyl-CoA | cytosol | - | paaA [b1388] and paaB [b1389] and paaC [b1390] and paaD [b1391] and paaE [b1392] | -
ring 1,2-epoxyphenylacetyl-CoA isomerase (oxepin-CoA forming) | Ring 1,2-epoxyphenylacetyl-CoA ⇌ 2-oxepin-2(3H)-ylideneacetyl-CoA | cytosol | - | paaG [b1394] | -
oxepin-CoA hydrolase/ 3-oxo-5,6-dehydrosuberyl-CoA semialdehyde dehydrogenase (NADP+) | 2-oxepin-2(3H)-ylideneacetyl-CoA + 2 H2O + NADP+ → 3-oxo-5,6-dehydrosuberyl-CoA + 2 H+ + NADPH | cytosol | - | paaZ [b1387] | -
3-oxo-5,6-dehydrosuberyl-CoA thiolase | 3-oxo-5,6-dehydrosuberyl-CoA + CoA → 2,3-dehydroadipyl-CoA + Acetyl-CoA | cytosol | 2.3.1.223 | paaG [b1394] and paaJ [b1397] | -
2,3-dehydroadipyl-CoA hydratase | 2,3-dehydroadipyl-CoA + H2O ⇌ (3S)-3-Hydroxyadipyl-CoA | cytosol | 4.2.1.17 | paaF [b1393] | -
3-hydroxyadipyl-CoA dehydrogenase (NAD+) | (3S)-3-Hydroxyadipyl-CoA + NAD+ ⇌ H+ + NADH + 3-Oxoadipyl-CoA | cytosol | 1.1.1.157, 1.1.1.35 | paaH [b1395] | -
3-oxoadipyl-CoA thiolase | CoA + 3-Oxoadipyl-CoA → Acetyl-CoA + Succinyl-CoA | cytosol | 2.3.1.16, 2.3.1.174 | paaJ [b1397] | -
acetyl-CoA:acetoacetyl-CoA transferase | Acetoacetate + Acetyl-CoA → Acetoacetyl-CoA + Acetate | cytosol | 2.8.3.8, 2.8.3.9 | atoD [b2221] and atoA [b2222] | -
Acetyl-CoA:butyrate-CoA transferase | Acetyl-CoA + Butyrate (n-C4:0) → Acetate + Butanoyl-CoA | cytosol | 2.8.3.8 | atoD [b2221] and atoA [b2222] | -
Acetyl-CoA:hexanoate-CoA transferase | Acetyl-CoA + Hexanoate (n-C6:0) → Acetate + Hexanoyl-CoA (n-C6:0CoA) | cytosol | 2.8.3.8 | atoD [b2221] and atoA [b2222] | -
aldehyde dehydrogenase (propanal, NADP) | H2O + NADP+ + Propanal → 2 H+ + NADPH + Propionate (n-C3:0) | cytosol | - | aldB [b3588] | -
aldehyde dehydrogenase (butanal, NAD) | Butanal + H2O + NAD+ → Butyrate (n-C4:0) + 2 H+ + NADH | cytosol | - | - | -
Allose kinase | D-Allose + ATP → ADP + D-Allose 6-phosphate + H+ | cytosol | 2.7.1.55 | alsK [b4084] | -
Allose 6-phosphate isomerase | D-Allose 6-phosphate ⇌ Allulose 6-phosphate | cytosol | 5.3.1.6 | rpiB [b4090] | -
allantoate amidohydrolase | Allantoate + 2 H+ + 2 H2O → CO2 + 2 Ammonium + (-)-Ureidoglycolate | cytosol | 3.5.3.9 | allC [b0516] | -
ureidoglycolate dehydrogenase | NAD+ + (-)-Ureidoglycolate → H+ + NADH + Oxalureate | cytosol | 1.1.1.154, 1.1.1.350 | allD [b0517] | -
altronate hydrolase | D-Altronate → 2-Dehydro-3-deoxy-D-gluconate + H2O | cytosol | 4.2.1.7 | uxaA [b3091] | -
2-dehydro-3-deoxygluconokinase | 2-Dehydro-3-deoxy-D-gluconate + ATP → 2-Dehydro-3-deoxy-D-gluconate 6-phosphate + ADP + H+ | cytosol | 2.7.1.178, 2.7.1.45 | kdgK [b3526] | -
L-arabinose isomerase | L-Arabinose ⇌ L-Ribulose | cytosol | 5.3.1.4, 5.3.1.5 | araA [b0062] | -
L-ribulokinase (L-ribulose) | ATP + L-Ribulose → ADP + H+ + L-Ribulose 5-phosphate | cytosol | 2.7.1.16 | araB [b0063] | -
L-ribulose-phosphate 4-epimerase | L-Ribulose 5-phosphate ⇌ D-Xylulose 5-phosphate | cytosol | 5.1.3.4 | ulaF [b4198] or sgbE [b3583] or araD [b0061] | -
L-ascorbate 6-phosphate lactonase | L-ascorbate-6-phosphate + H2O → 3-keto-L-gulonate-6-phosphate + H+ | cytosol | 3.1.1, 3.1.1.- | ulaG [b4192] | -
3-keto-L-gulonate 6-phosphate decarboxylase | 3-keto-L-gulonate-6-phosphate + H+ → CO2 + L-Xylulose 5-phosphate | cytosol | 4.1.1.85 | ulaD [b4196] or sgbH [b3581] | -
L-xylulose 5-phosphate 3-epimerase | L-Xylulose 5-phosphate → L-Ribulose 5-phosphate | cytosol | 5.-.-.-, 5.1.3.22 | ulaE [b4197] | -
Cinnamate dioxygenase | trans-Cinnamate + H+ + NADH + O2 → cis-3-(3-carboxyethenyl)-3,5-cyclohexadiene-1,2-diol + NAD+ | cytosol | 1.14.12.19 | hcaE [b2538] and hcaF [b2539] and hcaC [b2540] and hcaD [b2542] | -
2,3-dihydroxycinnamate dehydrogenase | cis-3-(3-carboxyethenyl)-3,5-cyclohexadiene-1,2-diol + NAD+ → 2,3-dihydroxicinnamic acid + H+ + NADH | cytosol | 1.3.1.87 | hcaB [b2541] | -
Cytidine hydrolase | Cytidine + H2O → Cytosine + D-Ribose | cytosol | 3.2.2.3, 3.2.2.8 | rihB [b2162] or rihA [b0651] or rihC [b0030] | -
2,3-diaminopropionate amonnia lyase | 2,3-diaminopropionate + H2O → 2 Ammonium + Pyruvate | cytosol | 4.3.1.15 | ygeX [b2871] | -
diacetylchitobiose-6-phosphate hydrolase | diacetylchitobiose-6-phosphate + H2O → N-Acetyl-D-glucosamine + N-Acetyl-D-glucosamine 6-phosphate | cytosol | - | chbF [b1734] | -
dihydropteridine reductase | 6,7-Dihydropteridine + 3 H+ + NADPH → NADP+ + 5,6,7,8-tetrahydropteridine | cytosol | 1.5.1.34 | nfsB [b0578] | - Closed in the default model.
dihydropteridine reductase (NADH) | 6,7-Dihydropteridine + 3 H+ + NADH → NAD+ + 5,6,7,8-tetrahydropteridine | cytosol | 1.5.1.34 | nfsB [b0578] | - Closed in the default model.
2,5-diketo-D-gluconate reductase | 2,5-diketo-D-gluconate + H+ + NADPH → 2-Dehydro-L-gulonate + NADP+ | cytosol | - | dkgB [b0207] or dkgA [b3012] | -
2-Dehydro-L-gulonate reductase to gluconate (NADH) | 2-Dehydro-L-gulonate + H+ + NADH → D-Gluconate + NAD+ | cytosol | - | ghrB [b3553] | -
5-dehydro-D-gluconate reductase | 5-Dehydro-D-gluconate + H+ + NADPH ⇌ D-Gluconate + NADP+ | cytosol | 1.1.1, 1.1.1.69 | idnO [b4266] | -
gluconokinase | ATP + D-Gluconate → 6-Phospho-D-gluconate + ADP + H+ | cytosol | 2.7.1.12 | idnK [b4268] or gntK [b3437] | -
2-Dehydro-L-gulonate reductase to gluconate (NADPH) | 2-Dehydro-L-gulonate + H+ + NADPH → D-Gluconate + NADP+ | cytosol | - | ghrB [b3553] | -
2-dehydro-L-gulonate reductase (NADH) | 2-Dehydro-L-gulonate + H+ + NADH → L-Idonate + NAD+ | cytosol | - | ghrB [b3553] | -
L-idonate 5-dehydrogenase | 5-Dehydro-D-gluconate + H+ + NADH ⇌ L-Idonate + NAD+ | cytosol | 1.1.1.264, 1.1.1.366 | idnD [b4267] | -
2-dehydro-L-gulonate reductase (NADPH) | 2-Dehydro-L-gulonate + H+ + NADPH → L-Idonate + NADP+ | cytosol | - | ghrB [b3553] | -
2,5-diketo-D-gluconate reductase (NADH) | 2,5-diketo-D-gluconate + H+ + NADH → 5-Dehydro-D-gluconate + NAD+ | cytosol | - | ghrB [b3553] | -
L-indonate 5-dehydrogenase (NADP) | 5-Dehydro-D-gluconate + H+ + NADPH → L-Idonate + NADP+ | cytosol | 1.1.1.264 | idnD [b4267] | -
2,5-diketo-D-gluconate reductase (NADPH) | 2,5-diketo-D-gluconate + H+ + NADPH → 5-Dehydro-D-gluconate + NADP+ | cytosol | 1.1.1, 1.1.1.215 | ghrB [b3553] | -
2,3 dioxo-L-gulonate reductase | 2,3-Dioxo-L-gulonate + H+ + NADH → 3-Dehydro-L-gulonate + NAD+ | cytosol | 1.1.1.130 | yiaK [b3575] | -
3-keto-L-gulonate kinase | 3-Dehydro-L-gulonate + ATP → 3-keto-L-gulonate-6-phosphate + ADP + H+ | cytosol | 2.7.1.53 | lyxK [b3580] | -
D(-)-tartrate dehydratase | D-tartrate → H2O + Oxaloacetate | cytosol | 4.2.1.81 | fumB [b4122] | -
L-fucose isomerase | L-Fucose ⇌ L-fuculose | cytosol | 5.3.1.3 | fucI [b2802] | -
L-fuculokinase | ATP + L-fuculose → ADP + L-Fuculose 1-phosphate + H+ | cytosol | 2.7.1.51 | fucK [b2803] | -
beta-fructofuranosidase | H2O + Sucrose 6-phosphate → D-Fructose + D-Glucose 6-phosphate | cytosol | 3.2.1.26 | - | -
fructose-1-phosphate kinase | ATP + D-Fructose 1-phosphate → ADP + D-Fructose 1,6-bisphosphate + H+ | cytosol | 2.7.1.56 | fruK [b2168] | -
fructoselysine 3-epimerase | psicoselysine ⇌ fructoselysine | cytosol | - | frlC [b4474] | -
Fructoselysine Kinase | ATP + fructoselysine → ADP + fructoselysine Phosphate + H+ | cytosol | - | frlD [b3374] | -
glycerol-2-phosphate phosphatase | Glycerol 2-phosphate + H2O → Glycerol + Phosphate | cytosol | 3.1.3.19 | suhB [b2533] | -
glycerol 2-phosphate phosphatase (periplasmic) | Glycerol 2-phosphate + H2O → Glycerol + Phosphate | periplasm | 3.1.3.19 | aphA [b4055] | -
galactarate dehydratase | D-Galactarate → 5-Dehydro-4-deoxy-D-glucarate + H2O | cytosol | 4.2.1.42 | garD [b3128] | -
5-dehydro-4-deoxyglucarate aldolase | 5-Dehydro-4-deoxy-D-glucarate → 2-Hydroxy-3-oxopropanoate + Pyruvate | cytosol | 4.1.2.20 | garL [b3126] | -
hydroxypyruvate isomerase | Hydroxypyruvate ⇌ 2-Hydroxy-3-oxopropanoate | cytosol | 5.3.1.22 | hyi [b0508] | -
tartronate semialdehyde reductase | 2-Hydroxy-3-oxopropanoate + H+ + NADH ⇌ (R)-Glycerate + NAD+ | cytosol | 1.1.1, 1.1.1.60 | glxR [b0509] or garR [b3125] | -
L-galactonate oxidoreductase | L-Galactonate + NAD+ → H+ + NADH + D-Tagaturonate | cytosol | 1.1.1. | lgoD [b4358] | -
glucuronate isomerase (D-galacturonate) | D-Galacturonate ⇌ D-Tagaturonate | cytosol | 5.3.1.12 | uxaC [b3092] | -
tagaturonate reductase | D-Altronate + NAD+ ⇌ H+ + NADH + D-Tagaturonate | cytosol | 1.1.1.58 | uxaB [b1521] | -
galactonate dehydratase | D-Galactonate → 2-Dehydro-3-deoxy-D-galactonate + H2O | cytosol | 4.2.1.140, 4.2.1.6 | dgoD [b4478] | -
2-dehydro-3-deoxygalactonokinase | 2-Dehydro-3-deoxy-D-galactonate + ATP → 2-Dehydro-3-deoxy-D-galactonate 6-phosphate + ADP + H+ | cytosol | 2.7.1.178, 2.7.1.58 | dgoK [b3693] | -
aldose-1-epimerase | beta D-Galactose → D-Galactose | periplasm | 5.1.3.3 | galM [b0756] | -
a-galactosidase (melibiose) | H2O + Melibiose → D-Galactose + D-Glucose | cytosol | 3.2.1.22 | melA [b4119] | -
galactokinase | ATP + D-Galactose ⇌ ADP + alpha-D-Galactose 1-phosphate + H+ | cytosol | 2.7.1.6 | wcaK [b2045] or galK [b0757] | -
glucarate dehydratase | D-Glucarate → 5-Dehydro-4-deoxy-D-glucarate + H2O | cytosol | 4.2.1.40 | gudX [b2788] or gudD [b2787] | -
Galactitol-1-phosphate dehydrogenase | Galactitol 1-phosphate + NAD+ ⇌ H+ + NADH + D-Tagatose 6-phosphate | cytosol | 1.1.1.251, 1.1.1. | gatD [b2091] | -
Phosphofructokinase | ATP + D-Tagatose 6-phosphate → ADP + H+ + D-Tagatose 1,6-biphosphate | cytosol | 2.7.1.11, 2.7.1.144, 2.7.1.56 | pfkA [b3916] | -
glucuronate isomerase (D-glucuronate) | D-Glucuronate ⇌ D-Fructuronate | cytosol | 5.3.1.12 | uxaC [b3092] | -
Mannonate oxidoreductase | D-Mannonate + NAD+ ⇌ D-Fructuronate + H+ + NADH | cytosol | 1.1.1.57 | uxuB [b4323] | -
Hydroxypyruvate reductase (NADH) | H+ + Hydroxypyruvate + NADH → (R)-Glycerate + NAD+ | cytosol | 1.1.1.26, 1.1.1.29, 1.1.1.81 | ghrA [b1033] or ghrB [b3553] | -
Hydroxypyruvate reductase (NADPH) | H+ + Hydroxypyruvate + NADPH → (R)-Glycerate + NADP+ | cytosol | 1.1.1, 1.1.1.79, 1.1.1.81 | ghrA [b1033] or ghrB [b3553] | -
b-galactosidase | H2O + Lactose → D-Galactose + D-Glucose | cytosol | 3.2.1.108, 3.2.1.23 | lacZ [b0344] | -
b-galactosidase | H2O + Lactose → D-Galactose + D-Glucose | periplasm | 3.2.1.108, 3.2.1.23 | bglX [b2132] | -
Lyxose isomerase | L-Lyxose → L-Xylulose | cytosol | 5.3.1.- | rhaA [b3903] | -
L-xylulokinase | ATP + L-Xylulose → ADP + H+ + L-Xylulose 5-phosphate | cytosol | 2.7.1.53 | araB [b0063] or lyxK [b3580] | -
malate decarboxylating oxidoreductase (decarboxylating) | D-Malate + NAD+ → CO2 + NADH + Pyruvate | cytosol | 1.1.1.83 | dmlA [b1800] | -
2-O-alpha-mannosyl-6-phosphate-D-glycerate hydrolase | H2O + 2(alpha-D-Mannosyl-6-phosphate)-D-glycerate → (R)-Glycerate + D-Mannose 6-phosphate | cytosol | 3.2.1.170 | mngB [b0732] | -
mannose 6-phosphate phosphatase | H2O + D-Mannose 6-phosphate → D-Mannose + Phosphate | cytosol | - | ybiV [b0822] | -
hexokinase (D-mannose:ATP) | ATP + D-Mannose → ADP + H+ + D-Mannose 6-phosphate | cytosol | 2.7.1.1, 2.7.1.7 | - | -
phosphomannomutase | D-Mannose 1-phosphate ⇌ D-Mannose 6-phosphate | cytosol | 5.4.2.8 | cpsG [b2048] | -
D-mannonate hydrolyase | D-Mannonate → 2-Dehydro-3-deoxy-D-gluconate + H2O | cytosol | 4.2.1.8 | uxuA [b4322] | -
2-Oxobutanoate formate lyase | 2-Oxobutanoate + CoA → Formate + Propanoyl-CoA | cytosol | 2.3.1, 2.3.1.54 | ((pflA [b0902] and pflB [b0903]) and grcA [b2579]) or (pflA [b0902] and pflB [b0903]) or (pflA [b0902] and tdcE [b3114]) | -
Formyl-CoA Transferase | Formyl-CoA + Oxalate ⇌ Formate + Oxalyl-CoA | cytosol | 2.8.3.16 | frc [b2374] | -
Oxalyl-CoA decarboxylase | H+ + Oxalyl-CoA → CO2 + Formyl-CoA | cytosol | 4.1.1.8 | oxc [b2373] | -
Phosphoglycolate phosphatase | 2-Phosphoglycolate + H2O → Glycolate + Phosphate | cytosol | 3.1.3.18 | gph [b3385] | -
Glycolate oxidase | Glycolate + Ubiquinone-8 → Glyoxylate + Ubiquinol-8 | cytosol | - | glcD [b2979] and glcF [b4467] and glcE [b4468] | -
Glycolate oxidase | Glycolate + Menaquinone 8 → Glyoxylate + Menaquinol 8 | cytosol | - | glcD [b2979] and glcF [b4467] and glcE [b4468] | -
Glycolate oxidase | 2-Demethylmenaquinone 8 + Glycolate → 2-Demethylmenaquinol 8 + Glyoxylate | cytosol | - | glcD [b2979] and glcF [b4467] and glcE [b4468] | -
Phytase (periplasm) | 6 H2O + myo-Inositol hexakisphosphate → myo-Inositol + 6 Phosphate | periplasm | - | appA [b0980] | -
phosphopentomutase 2 (deoxyribose) | 2-Deoxy-D-ribose 1-phosphate ⇌ 2-Deoxy-D-ribose 5-phosphate | cytosol | 5.4.2.7 | deoB [b4383] | -
deoxyribose-phosphate aldolase | 2-Deoxy-D-ribose 5-phosphate → Acetaldehyde + Glyceraldehyde 3-phosphate | cytosol | 4.1.2.4 | deoC [b4381] | -
Phenylpropanoate Dioxygenase | H+ + NADH + O2 + Phenylpropanoate → cis-3-(3-carboxyethyl)-3,5-cyclohexadiene-1,2-diol + NAD+ | cytosol | 1.14.12.19 | hcaE [b2538] and hcaF [b2539] and hcaC [b2540] and hcaD [b2542] | -
2,3-dihydroxyphenylpropionate dehydrogenase | cis-3-(3-carboxyethyl)-3,5-cyclohexadiene-1,2-diol + NAD+ → 3-(2,3-Dihydroxyphenyl)propanoate + H+ + NADH | cytosol | 1.3.1.87 | hcaB [b2541] | -
ribose 1-phosphokinase | ATP + alpha-D-Ribose 1-phosphate → ADP + H+ + D-Ribose 1,5-bisphosphate | cytosol | - | - | -
ribose-1,5-bisphosphokinase | ATP + D-Ribose 1,5-bisphosphate → ADP + 5-Phospho-alpha-D-ribose 1-diphosphate | cytosol | 2.7.4.23 | phnN [b4094] | -
ribose 5-phosphate phosphatase | H2O + alpha-D-Ribose 5-phosphate → Phosphate + D-Ribose | periplasm | - | aphA [b4055] | -
L-rhamnose isomerase | L-Rhamnose ⇌ L-Rhamnulose | cytosol | 5.3.1.14 | rhaA [b3903] | -
rhamnulokinase | ATP + L-Rhamnulose → ADP + H+ + L-Rhamnulose 1-phosphate | cytosol | 2.7.1.5 | rhaB [b3904] | -
L(+)-tartrate dehydratase | L-tartrate → H2O + Oxaloacetate | cytosol | 4.2.1.32 | ttdA [b3061] and ttdB [b3062] | -
Taurine dioxygenase | 2-Oxoglutarate + O2 + Taurine → Aminoacetaldehyde + CO2 + H+ + Sulfite + Succinate | cytosol | 1.14.11.17 | tauD [b0368] | -
alpha,alpha-trehalase (periplasm) | H2O + Trehalose → 2 D-Glucose | periplasm | 3.2.1.28 | treA [b1197] | -
UDP-N-acetyl-D-galactosamine pyrophosphohydrolase (periplasm) | H2O + UDP-N-acetyl-D-galactosamine → N-Acetyl-D-galactosamine 1-phosphate + 2 H+ + UMP | periplasm | 3.6.1.45 | ushA [b0480] | -
N-acetyl-D-galactosamine 1-phosphatase (periplasm) | N-Acetyl-D-galactosamine 1-phosphate + H2O → N-Acetyl-D-galactosamine + Phosphate | periplasm | 3.1.3.10 | - | -
UDP-N-acetyl-D-glucosamine pyrophosphohydrolase (periplasm) | H2O + UDP-N-acetyl-D-glucosamine → N-Acetyl-D-glucosamine 1-phosphate + 2 H+ + UMP | periplasm | 3.6.1.45 | ushA [b0480] | -
N-acetyl-D-glucosamine 1-phosphatase (periplasm) | N-Acetyl-D-glucosamine 1-phosphate + H2O → N-Acetyl-D-glucosamine + Phosphate | periplasm | 3.1.3.10 | - | -
UDPgalactose pyrophosphohydrolase | H2O + UDPgalactose → alpha-D-Galactose 1-phosphate + 2 H+ + UMP | periplasm | 3.6.1.45 | ushA [b0480] | -
D-galactose 1-phosphatase | alpha-D-Galactose 1-phosphate + H2O → D-Galactose + Phosphate | periplasm | 3.1.3.94 | agp [b1002] | -
UDPglucose pyrophosphohydrolase | H2O + UDPglucose → D-Glucose 1-phosphate + 2 H+ + UMP | periplasm | 3.6.1.45, 3.6.1.8, 3.6.1.9 | ushA [b0480] | -
UDP-D-glucuronate pyrophosphohydrolase (periplasm) | H2O + UDP-D-glucuronate → D-Glucuronate 1-phosphate + 2 H+ + UMP | periplasm | - | ushA [b0480] | -
Glucuronate 1-phosphate phosphatase (periplasm) | D-Glucuronate 1-phosphate + H2O → D-Glucuronate + Phosphate | periplasm | - | - | -
Uridine hydrolase | H2O + Uridine → D-Ribose + Uracil | cytosol | 3.2.2.3 | rihB [b2162] or rihA [b0651] or rihC [b0030] | -
xylose isomerase | D-Xylose ⇌ D-Xylulose | cytosol | 5.3.1.5 | xylA [b3565] | -
xylulokinase | ATP + D-Xylulose → ADP + H+ + D-Xylulose 5-phosphate | cytosol | 2.7.1.17 | araB [b0063] or xylB [b3564] | -
gamma-glutamyl-gamma aminobutyric acid dehydrogenase | gamma-glutamyl-gamma-butyraldehyde + H2O + NADP+ ⇌ gamma-glutamyl-gamma aminobutyric acid + 2 H+ + NADPH | cytosol | 1.2.1.- | puuC [b1300] | -
gamma-glutamyl-gamma-aminobutyric acid hydrolase | gamma-glutamyl-gamma aminobutyric acid + H2O → 4-Aminobutanoate + L-Glutamate | cytosol | 3.5.1.94 | puuD [b1298] | -
gamma glutamyl putrescine synthase | ATP + L-Glutamate + Putrescine → ADP + gamma-glutamyl-putrescine + H+ + Phosphate | cytosol | 6.3.1.11 | puuA [b1297] | -
gamma glutamyl putrescine oxidase | gamma-glutamyl-putrescine + H2O + O2 → gamma-glutamyl-gamma-butyraldehyde + Hydrogen peroxide + Ammonium | cytosol | - | puuB [b1301] | -